Cardiolipin Biosynthesis CL(a-13:0/i-13:0/i-14:0/i-14:0)[rac] (PW448353)

Organism: Mus musculus
Category: Metabolic
Propagated by homology from PW387134

Description:
Cardiolipin (CL) is an important component of the inner mitochondrial membrane where it constitutes about 20% of the total lipid composition. It is essential for the optimal function of numerous enzymes that are involved in mitochondrial energy metabolism (Wikipedia). Cardiolipin biosynthesis occurs mainly in the mitochondria, but there also exists an alternative synthesis route for CDP-diacylglycerol that takes place in the endoplasmic reticulum. This second route may supplement this pathway. All membrane-localized enzymes are coloured dark green in the image. First, dihydroxyacetone phosphate (or glycerone phosphate) from glycolysis is used by the cytosolic enzyme glycerol-3-phosphate dehydrogenase [NAD(+)] to synthesize sn-glycerol 3-phosphate. Second, the mitochondrial outer membrane enzyme glycerol-3-phosphate acyltransferase esterifies an acyl-group to the sn-1 position of sn-glycerol 3-phosphate to form 1-acyl-sn-glycerol 3-phosphate (lysophosphatidic acid or LPA). Third, the enzyme 1-acyl-sn-glycerol-3-phosphate acyltransferase converts LPA into phosphatidic acid (PA or 1,2-diacyl-sn-glycerol 3-phosphate) by esterifying an acyl-group to the sn-2 position of the glycerol backbone. PA is then transferred to the inner mitochondrial membrane to continue cardiolipin synthesis. Fourth, magnesium-dependent phosphatidate cytidylyltransferase catalyzes the conversion of PA into CDP-diacylglycerol. Fifth, CDP-diacylglycerol--glycerol-3-phosphate 3-phosphatidyltransferase synthesizes phosphatidylglycerophosphate (PGP). Sixth, phosphatidylglycerophosphatase and protein-tyrosine phosphatase dephosphorylates PGP to form phosphatidylglycerol (PG). Last, cardiolipin synthase catalyzes the synthesis of cardiolipin by transferring a phosphatidyl group from a second CDP-diacylglycerol to PG. It requires a divalent metal cation cofactor.

Reactions among these elements:
1. Dihydroxyacetone phosphate + NADH => Glycerol 3-phosphate + NAD; enzyme: Glycerol-3-phosphate dehydrogenase [NAD(+)], cytoplasmic (Gpd1)
2. Anteisotridecanoyl-CoA + Glycerol 3-phosphate => Coenzyme A + LysoPA(a-13:0/0:0); enzyme: Glycerol-3-phosphate acyltransferase
3. LysoPA(a-13:0/0:0) + Isotridecanoyl-CoA => PA(a-13:0/i-13:0) + Coenzyme A; enzyme: 1-Acyl-sn-glycerol-3-phosphate acyltransferase epsilon
4. Cytidine triphosphate + PA(a-13:0/i-13:0) => Pyrophosphate + CDP-DG(a-13:0/i-13:0); enzyme: Phosphatidate cytidylyltransferase 2
5. CDP-DG(a-13:0/i-13:0) + Glycerol 3-phosphate => PGP(a-13:0/i-13:0) + Cytidine monophosphate; enzyme: CDP-diacylglycerol--glycerol-3-phosphate 3-phosphatidyltransferase, mitochondrial

Proteins:
Glycerol-3-phosphate dehydrogenase [NAD(+)], cytoplasmic (Gpd1, P13707); Glycerol-3-phosphate dehydrogenase [NAD(+)], cytoplasmic (Gpd1, Q5DTS5); 1-Acyl-sn-glycerol-3-phosphate acyltransferase epsilon (Agpat5, Q9D1E8); 1-acyl-sn-glycerol-3-phosphate acyltransferase epsilon (Agpat5, Q8CGN6); Phosphatidate cytidylyltransferase 2 (Cds2, Q99L43); Phosphatidate cytidylyltransferase 2 (Cds2, Q6NSU1); CDP-diacylglycerol--glycerol-3-phosphate 3-phosphatidyltransferase, mitochondrial (Pgs1, Q8BHF7); CDP-diacylglycerol--glycerol-3-phosphate 3-phosphatidyltransferase, mitochondrial (Pgs1, Q8R4R7); Phosphatidylglycerophosphatase and protein-tyrosine phosphatase 1 (Ptpmt1, Q66GT5); Phosphatidylglycerophosphatase and protein-tyrosine phosphatase 1 (Ptpmt1, Q9D622); Glycerol-3-phosphate acyltransferase; Cardiolipin synthase

Genes in the diagram:
Gpam, Crls1

Metabolites:
Anteisotridecanoyl-CoA; CDP-DG(a-13:0/i-13:0); CDP-DG(i-14:0/i-14:0); Coenzyme A; Cytidine monophosphate; Cytidine triphosphate; Dihydroxyacetone phosphate; Glycerol 3-phosphate; Hydrogen Ion; Isotridecanoyl-CoA; LysoPA(a-13:0/0:0); NAD; NADH; PA(a-13:0/i-13:0); PG(16:0/16:0); PGP(a-13:0/i-13:0); Phosphate; Pyrophosphate; Water